Hexitol degradation|Calvin-Benson cycle|Formaldehyde assimilation: Ribulose monophosphate pathway|Glycolysis and Gluconeogenesis in an organism or community that the file does not name
Subsystem of MEintmetabat2297Balanced (celawson87/reverseEcology), a genome-scale metabolic model of an organism or community that the file does not name. It holds 3 reactions and 1 gene.

1. D-Fructose-1,6-bisphosphate D-glyceraldehyde-3-phosphate-lyase, EC 4.1.2.13
   D-fructose-1,6-bisphosphate <-> Glycerone-phosphate + Glyceraldehyde3-phosphate  (cytoplasm)
   Genes: kb|g.236106.CDS.184

2. D-Fructose 1-phosphate D-glyceraldehyde-3-phosphate-lyase, EC 4.1.2.13
   D-fructose-1-phosphate <-> Glycerone-phosphate + D-Glyceraldehyde  (cytoplasm)
   Genes: kb|g.236106.CDS.184

3. Sedoheptulose 1,7-bisphosphate D-glyceraldehyde-3-phosphate-lyase, EC 4.1.2.13
   Sedoheptulose 1,7-bisphosphate <-> Glycerone-phosphate + D-Erythrose4-phosphate  (cytoplasm)
   Genes: kb|g.236106.CDS.184